A KEGG organism pathway
Organism: Marinobacter metalliresistant (Prokaryotes > Bacteria > other Gammaproteobacteria > Marinobacter) (part 2 of 8)
Derived from the reference map by orthology, which does not show that the pathway is active here.

Reaction sequence 6:
Step 4: 2-Oxoglutarate + Enzyme N6-(lipoyl)lysine => [Dihydrolipoyllysine-residue succinyltransferase] S-succinyldihydrolipoyllysine. 2-Oxoglutarate + Thiamin diphosphate <=> 3-Carboxy-1-hydroxypropyl-ThPP + CO2 (R00621, EC 1.2.4.2). Catalysed by 2-oxoglutarate dehydrogenase E1 component: NLK58_01520. Then: 3-Carboxy-1-hydroxypropyl-ThPP + Enzyme N6-(lipoyl)lysine <=> [Dihydrolipoyllysine-residue succinyltransferase] S-succinyldihydrolipoyllysine + Thiamin diphosphate (R03316, EC 1.2.4.2). Catalysed by 2-oxoglutarate dehydrogenase E1 component: NLK58_01520. Alternatively: 2-Oxoglutarate + Enzyme N6-(lipoyl)lysine <=> [Dihydrolipoyllysine-residue succinyltransferase] S-succinyldihydrolipoyllysine + CO2 (R01700, EC 1.2.4.2). Catalysed by 2-oxoglutarate dehydrogenase E1 component: NLK58_01520.
Step 5: [Dihydrolipoyllysine-residue succinyltransferase] S-succinyldihydrolipoyllysine => Succinyl-CoA + Enzyme N6-(dihydrolipoyl)lysine. Succinyl-CoA + Enzyme N6-(dihydrolipoyl)lysine <=> CoA + [Dihydrolipoyllysine-residue succinyltransferase] S-succinyldihydrolipoyllysine (R02570, EC 2.3.1.61). Catalysed by 2-oxoglutarate dehydrogenase E2 component (dihydrolipoamide succinyltransferase): odhB (NLK58_01525).
Step 6: Enzyme N6-(dihydrolipoyl)lysine <=> Enzyme N6-(lipoyl)lysine. Enzyme N6-(dihydrolipoyl)lysine + NAD+ <=> Enzyme N6-(lipoyl)lysine + NADH + H+ (R07618, EC 1.8.1.4). Catalysed by dihydrolipoyl dehydrogenase: lpdA (NLK58_01530).
Step 7: Succinyl-CoA <=> Succinate. ATP + Succinate + CoA <=> ADP + Orthophosphate + Succinyl-CoA (R00405, EC 6.2.1.5). Catalysed by succinyl-CoA synthetase alpha subunit: sucD (NLK58_01540); succinyl-CoA synthetase beta subunit: sucC (NLK58_01535).
Step 8: Succinate <=> Fumarate. Quinone + Succinate <=> Hydroquinone + Fumarate (R02164, EC 1.3.5.1). Catalysed by succinate dehydrogenase flavoprotein subunit: sdhA (NLK58_01510); succinate dehydrogenase iron-sulfur subunit: NLK58_01515, NLK58_09100; succinate dehydrogenase cytochrome b subunit: sdhC (NLK58_01500); succinate dehydrogenase membrane anchor subunit: sdhD (NLK58_01505).
Step 9: Fumarate <=> (S)-Malate. (S)-Malate <=> Fumarate + H2O (R01082, EC 4.2.1.2). Catalysed by fumarate hydratase, class I: NLK58_19950; fumarate hydratase, class II: NLK58_10390.
Step 10: (S)-Malate <=> Oxaloacetate. (S)-Malate + Quinone <=> Oxaloacetate + Hydroquinone (R00361, EC 1.1.5.4). Catalysed by malate dehydrogenase (quinone): NLK58_02135, mqo (NLK58_10345).

Reaction sequence 7:
Step 1: Pyruvate <=> (S)-2-Acetolactate. (S)-2-Acetolactate + CO2 <=> 2 Pyruvate (R00226, EC 2.2.1.6). Catalysed by acetolactate synthase I/II/III large subunit: NLK58_10330, NLK58_17530, NLK58_19240; acetolactate synthase I/III small subunit: ilvN (NLK58_17535); acetolactate synthase II small subunit: NLK58_19385.
Step 2: (S)-2-Acetolactate <=> 3-Hydroxy-3-methyl-2-oxobutanoic acid (R05071, EC 1.1.1.86). Catalysed by ketol-acid reductoisomerase: ilvC (NLK58_17540).
Step 3: 3-Hydroxy-3-methyl-2-oxobutanoic acid => (R)-2,3-Dihydroxy-3-methylbutanoate. (R)-2,3-Dihydroxy-3-methylbutanoate + NADP+ <=> 3-Hydroxy-3-methyl-2-oxobutanoic acid + NADPH + H+ (R04440, EC 1.1.1.86). Catalysed by ketol-acid reductoisomerase: ilvC.
- Alternative to steps 2-3: (S)-2-Acetolactate => (R)-2,3-Dihydroxy-3-methylbutanoate. (R)-2,3-Dihydroxy-3-methylbutanoate + NADP+ <=> (S)-2-Acetolactate + NADPH + H+ (R04439, EC 1.1.1.86). Catalysed by ketol-acid reductoisomerase: ilvC.
Step 4: (R)-2,3-Dihydroxy-3-methylbutanoate <=> 3-Methyl-2-oxobutanoic acid. (R)-2,3-Dihydroxy-3-methylbutanoate <=> 3-Methyl-2-oxobutanoic acid + H2O (R04441, EC 4.2.1.9). Catalysed by dihydroxy-acid dehydratase: ilvD (NLK58_11400), ilvD (NLK58_17855).
Step 5: 3-Methyl-2-oxobutanoic acid <=> L-Valine. L-Valine + 2-Oxoglutarate <=> 3-Methyl-2-oxobutanoic acid + L-Glutamate (R01214, EC 2.6.1.42). Catalysed by branched-chain amino acid aminotransferase: NLK58_16555.
Step 6: New starting compound: 2-Oxobutanoate <=> (S)-2-Aceto-2-hydroxybutanoate. Pyruvate + 2-Oxobutanoate <=> (S)-2-Aceto-2-hydroxybutanoate + CO2 (R08648, EC 2.2.1.6). Catalysed by acetolactate synthase I/II/III large subunit: NLK58_10330, NLK58_17530, NLK58_19240; acetolactate synthase I/III small subunit: ilvN; acetolactate synthase II small subunit: NLK58_19385.
Step 7: (S)-2-Aceto-2-hydroxybutanoate <=> (R)-3-Hydroxy-3-methyl-2-oxopentanoate (R05069, EC 1.1.1.86). Catalysed by ketol-acid reductoisomerase: ilvC.
Step 8: (R)-3-Hydroxy-3-methyl-2-oxopentanoate => (R)-2,3-Dihydroxy-3-methylpentanoate. (R)-2,3-Dihydroxy-3-methylpentanoate + NADP+ <=> (R)-3-Hydroxy-3-methyl-2-oxopentanoate + NADPH + H+ (R05068, EC 1.1.1.86). Catalysed by ketol-acid reductoisomerase: ilvC.
Step 9: (R)-2,3-Dihydroxy-3-methylpentanoate <=> (S)-3-Methyl-2-oxopentanoic acid. (R)-2,3-Dihydroxy-3-methylpentanoate <=> (S)-3-Methyl-2-oxopentanoic acid + H2O (R05070, EC 4.2.1.9). Catalysed by dihydroxy-acid dehydratase: ilvD.
Step 10: (S)-3-Methyl-2-oxopentanoic acid <=> L-Isoleucine. L-Isoleucine + 2-Oxoglutarate <=> (S)-3-Methyl-2-oxopentanoic acid + L-Glutamate (R02199, EC 2.6.1.42). Catalysed by branched-chain amino acid aminotransferase: NLK58_16555.

Reaction sequence 8:
Step 1: alpha-D-Glucose <=> alpha-D-Glucose 6-phosphate. ATP + alpha-D-Glucose <=> ADP + alpha-D-Glucose 6-phosphate (R01786, EC 2.7.1.2). Catalysed by glucokinase: NLK58_04595.
Step 2: alpha-D-Glucose 6-phosphate <=> D-Fructose 6-phosphate. Reaction R13199 (pgi), as in step 9 of reaction sequence 5.
Step 3: D-Fructose 6-phosphate <=> D-Fructose 1,6-bisphosphate. ATP + D-Fructose 6-phosphate <=> ADP + D-Fructose 1,6-bisphosphate (R00756, EC 2.7.1.11). Catalysed by ATP-dependent phosphofructokinase / diphosphate-dependent phosphofructokinase: NLK58_17950.
Step 4: D-Fructose 1,6-bisphosphate <=> Glycerone phosphate + D-Glyceraldehyde 3-phosphate (R01068, EC 4.1.2.13). Catalysed by fructose-bisphosphate aldolase, class I: NLK58_00980; fructose-bisphosphate aldolase, class II: fba (NLK58_08695).
Step 5: Glycerone phosphate <=> D-Glyceraldehyde 3-phosphate. D-Glyceraldehyde 3-phosphate <=> Glycerone phosphate (R01015, EC 5.3.1.1). Catalysed by triosephosphate isomerase (TIM): tpiA (NLK58_04520), tpiA (NLK58_10205).
Step 6: D-Glyceraldehyde 3-phosphate <=> 3-Phospho-D-glyceroyl phosphate. D-Glyceraldehyde 3-phosphate + Orthophosphate + NAD+ <=> 3-Phospho-D-glyceroyl phosphate + NADH + H+ (R01061, EC 1.2.1.12, 1.2.1.59). Catalysed by glyceraldehyde 3-phosphate dehydrogenase (phosphorylating): gap (NLK58_04605), NLK58_05045; glyceraldehyde-3-phosphate dehydrogenase (NAD(P)+) (phosphorylating): NLK58_09335. Alternatively: D-Glyceraldehyde 3-phosphate + Orthophosphate + NADP+ <=> 3-Phospho-D-glyceroyl phosphate + NADPH + H+ (R01063, EC 1.2.1.59). Catalysed by glyceraldehyde-3-phosphate dehydrogenase (NAD(P)+) (phosphorylating): NLK58_09335.
Step 7: 3-Phospho-D-glyceroyl phosphate <=> 3-Phospho-D-glycerate. ATP + 3-Phospho-D-glycerate <=> ADP + 3-Phospho-D-glyceroyl phosphate (R01512, EC 2.7.2.3). Catalysed by phosphoglycerate kinase: NLK58_08700.
Step 8: 3-Phospho-D-glycerate <=> 2-Phospho-D-glycerate. 2-Phospho-D-glycerate <=> 3-Phospho-D-glycerate (R01518, EC 5.4.2.12). Catalysed by 2,3-bisphosphoglycerate-independent phosphoglycerate mutase: gpmI (NLK58_09850).
Step 9: 2-Phospho-D-glycerate <=> Phosphoenolpyruvate. 2-Phospho-D-glycerate <=> Phosphoenolpyruvate + H2O (R00658, EC 4.2.1.11). Catalysed by enolase 1/2/3: eno (NLK58_00165), eno (NLK58_04525).
Step 10: Phosphoenolpyruvate <=> Pyruvate. ATP + Pyruvate <=> ADP + Phosphoenolpyruvate (R00200, EC 2.7.1.40). Catalysed by pyruvate kinase: NLK58_01810, pyk (NLK58_04610).

Reaction sequence 9:
Step 1: L-Glutamate <=> L-Glutamyl-tRNA(Glu). tRNA(Glu) + L-Glutamate + ATP <=> L-Glutamyl-tRNA(Glu) + Diphosphate + AMP (R05578, EC 6.1.1.17). Catalysed by glutamyl-tRNA synthetase: gltX (NLK58_04950).
Step 2: L-Glutamyl-tRNA(Glu) <=> (S)-4-Amino-5-oxopentanoate. L-Glutamyl-tRNA(Glu) + NADPH + H+ <=> (S)-4-Amino-5-oxopentanoate + tRNA(Glu) + NADP+ (R04109, EC 1.2.1.70). Catalysed by glutamyl-tRNA reductase: hemA (NLK58_18125).
Step 3: (S)-4-Amino-5-oxopentanoate <=> 5-Aminolevulinate. 5-Aminolevulinate <=> (S)-4-Amino-5-oxopentanoate (R02272, EC 5.4.3.8). Catalysed by glutamate-1-semialdehyde 2,1-aminomutase: NLK58_01815, hemL (NLK58_16025).
Step 4: 5-Aminolevulinate <=> Porphobilinogen. 2 5-Aminolevulinate <=> Porphobilinogen + 2 H2O (R00036, EC 4.2.1.24). Catalysed by porphobilinogen synthase: hemB (NLK58_11275).
Step 5: Porphobilinogen <=> Hydroxymethylbilane. 4 Porphobilinogen + H2O <=> Hydroxymethylbilane + 4 Ammonia (R00084, EC 2.5.1.61). Catalysed by hydroxymethylbilane synthase: hemC (NLK58_15460).
Step 6: Hydroxymethylbilane <=> Uroporphyrinogen III. Hydroxymethylbilane <=> Uroporphyrinogen III + H2O (R03165, EC 4.2.1.75). Catalysed by uroporphyrinogen-III synthase: NLK58_15455.
Step 7: Uroporphyrinogen III <=> Coproporphyrinogen III. Uroporphyrinogen III <=> Coproporphyrinogen III + 4 CO2 (R03197, EC 4.1.1.37). Catalysed by uroporphyrinogen decarboxylase: hemE (NLK58_16840).
Step 8: Coproporphyrinogen III <=> Protoporphyrinogen IX. Coproporphyrinogen III + Oxygen <=> Protoporphyrinogen IX + 2 CO2 + 2 H2O (R03220, EC 1.3.3.3). Catalysed by coproporphyrinogen III oxidase: hemF (NLK58_12895). Alternatively: Coproporphyrinogen III + 2 S-Adenosyl-L-methionine <=> Protoporphyrinogen IX + 2 CO2 + 2 L-Methionine + 2 5'-Deoxyadenosine (R06895, EC 1.3.98.3). Catalysed by oxygen-independent coproporphyrinogen III oxidase: hemN (NLK58_09070), hemN (NLK58_09190).
Step 9: Protoporphyrinogen IX <=> Protoporphyrin. Protoporphyrinogen IX + 3 Acceptor <=> Protoporphyrin + 3 Reduced acceptor (R12605, EC 1.3.99.-). Catalysed by protoporphyrinogen IX oxidase: hemJ (NLK58_16040).
Step 10: Protoporphyrin <=> Heme. Protoporphyrin + Fe2+ <=> Heme + 2 H+ (R00310, EC 4.98.1.1). Catalysed by protoporphyrin/coproporphyrin ferrochelatase: hemH (NLK58_02895).

Reaction sequence 10:
Step 1: L-Aspartate <=> 4-Phospho-L-aspartate. ATP + L-Aspartate <=> ADP + 4-Phospho-L-aspartate (R00480, EC 2.7.2.4). Catalysed by aspartate kinase: NLK58_00385, NLK58_12245.
Step 2: 4-Phospho-L-aspartate <=> L-Aspartate 4-semialdehyde. L-Aspartate 4-semialdehyde + Orthophosphate + NADP+ <=> 4-Phospho-L-aspartate + NADPH + H+ (R02291, EC 1.2.1.11). Catalysed by aspartate-semialdehyde dehydrogenase: asd (NLK58_03135).
Step 3: L-Aspartate 4-semialdehyde <=> (2S,4S)-4-Hydroxy-2,3,4,5-tetrahydrodipicolinate. L-Aspartate 4-semialdehyde + Pyruvate <=> (2S,4S)-4-Hydroxy-2,3,4,5-tetrahydrodipicolinate + H2O (R10147, EC 4.3.3.7). Catalysed by 4-hydroxy-tetrahydrodipicolinate synthase: dapA (NLK58_03835).
Step 4: (2S,4S)-4-Hydroxy-2,3,4,5-tetrahydrodipicolinate <=> 2,3,4,5-Tetrahydrodipicolinate. 2,3,4,5-Tetrahydrodipicolinate + NAD+ + H2O <=> (2S,4S)-4-Hydroxy-2,3,4,5-tetrahydrodipicolinate + NADH + H+ (R04198, EC 1.17.1.8). Catalysed by 4-hydroxy-tetrahydrodipicolinate reductase: dapB (NLK58_10250). Alternatively: 2,3,4,5-Tetrahydrodipicolinate + NADP+ + H2O <=> (2S,4S)-4-Hydroxy-2,3,4,5-tetrahydrodipicolinate + NADPH + H+ (R04199, EC 1.17.1.8). Catalysed by 4-hydroxy-tetrahydrodipicolinate reductase: dapB.
Step 5: 2,3,4,5-Tetrahydrodipicolinate <=> N-Succinyl-2-L-amino-6-oxoheptanedioate. Succinyl-CoA + 2,3,4,5-Tetrahydrodipicolinate + H2O <=> CoA + N-Succinyl-2-L-amino-6-oxoheptanedioate (R04365, EC 2.3.1.117). Catalysed by 2,3,4,5-tetrahydropyridine-2,6-dicarboxylate N-succinyltransferase: dapD (NLK58_20055).
Step 6: N-Succinyl-2-L-amino-6-oxoheptanedioate <=> N-Succinyl-LL-2,6-diaminoheptanedioate. N-Succinyl-LL-2,6-diaminoheptanedioate + 2-Oxoglutarate <=> N-Succinyl-2-L-amino-6-oxoheptanedioate + L-Glutamate (R04475, EC 2.6.1.17). Catalysed by N-succinyldiaminopimelate aminotransferase: dapC (NLK58_20065).
Step 7: N-Succinyl-LL-2,6-diaminoheptanedioate <=> LL-2,6-Diaminoheptanedioate. N-Succinyl-LL-2,6-diaminoheptanedioate + H2O <=> Succinate + LL-2,6-Diaminoheptanedioate (R02734, EC 3.5.1.18). Catalysed by succinyl-diaminopimelate desuccinylase: dapE (NLK58_20050).
Step 8: LL-2,6-Diaminoheptanedioate <=> meso-2,6-Diaminoheptanedioate (R02735, EC 5.1.1.7). Catalysed by diaminopimelate epimerase: dapF (NLK58_15535).
Step 9: meso-2,6-Diaminoheptanedioate <=> L-Lysine. meso-2,6-Diaminoheptanedioate <=> L-Lysine + CO2 (R00451, EC 4.1.1.20). Catalysed by diaminopimelate decarboxylase: lysA (NLK58_15530).

Reaction sequence 11:
Step 1: Malonyl-[acyl-carrier protein] <=> Malonyl-[acp] methyl ester. S-Adenosyl-L-methionine + Malonyl-[acyl-carrier protein] <=> S-Adenosyl-L-homocysteine + Malonyl-[acp] methyl ester (R09543, EC 2.1.1.197). Catalysed by malonyl-CoA O-methyltransferase: bioC (NLK58_06780).
Step 2: Malonyl-[acp] methyl ester <=> 3-Ketoglutaryl-[acp] methyl ester. Malonyl-[acp] methyl ester + Malonyl-[acyl-carrier protein] <=> 3-Ketoglutaryl-[acp] methyl ester + CO2 + Acyl-carrier protein (R10115, EC 2.3.1.179, 2.3.1.41). Catalysed by 3-oxoacyl-[acyl-carrier-protein] synthase I: fabB; 3-oxoacyl-[acyl-carrier-protein] synthase II: fabF.
Step 3: 3-Ketoglutaryl-[acp] methyl ester <=> 3-Hydroxyglutaryl-[acp] methyl ester. 3-Ketoglutaryl-[acp] methyl ester + NADPH + H+ <=> 3-Hydroxyglutaryl-[acp] methyl ester + NADP+ (R10116, EC 1.1.1.100). Catalysed by 3-oxoacyl-[acyl-carrier protein] reductase: fabG, NLK58_05540, NLK58_05635.
Step 4: 3-Hydroxyglutaryl-[acp] methyl ester <=> Enoylglutaryl-[acp] methyl ester. 3-Hydroxyglutaryl-[acp] methyl ester <=> Enoylglutaryl-[acp] methyl ester + H2O (R10117, EC 4.2.1.59). Catalysed by 3-hydroxyacyl-[acyl-carrier-protein] dehydratase: fabZ.
Step 5: Enoylglutaryl-[acp] methyl ester <=> Glutaryl-[acp] methyl ester. Enoylglutaryl-[acp] methyl ester + NADPH + H+ <=> Glutaryl-[acp] methyl ester + NADP+ (R10118, EC 1.3.1.10). Catalysed by enoyl-[acyl-carrier protein] reductase I: NLK58_03035.
Step 6: Glutaryl-[acp] methyl ester <=> 3-Ketopimeloyl-[acp] methyl ester. Glutaryl-[acp] methyl ester + Malonyl-[acyl-carrier protein] <=> 3-Ketopimeloyl-[acp] methyl ester + CO2 + Acyl-carrier protein (R10119, EC 2.3.1.179, 2.3.1.41). Catalysed by 3-oxoacyl-[acyl-carrier-protein] synthase I: fabB; 3-oxoacyl-[acyl-carrier-protein] synthase II: fabF.
Step 7: 3-Ketopimeloyl-[acp] methyl ester <=> 3-Hydroxypimeloyl-[acp] methyl ester. 3-Ketopimeloyl-[acp] methyl ester + NADPH + H+ <=> 3-Hydroxypimeloyl-[acp] methyl ester + NADP+ (R10120, EC 1.1.1.100). Catalysed by 3-oxoacyl-[acyl-carrier protein] reductase: fabG, NLK58_05540, NLK58_05635.
Step 8: 3-Hydroxypimeloyl-[acp] methyl ester <=> Enoylpimeloyl-[acp] methyl ester. 3-Hydroxypimeloyl-[acp] methyl ester <=> Enoylpimeloyl-[acp] methyl ester + H2O (R10121, EC 4.2.1.59). Catalysed by 3-hydroxyacyl-[acyl-carrier-protein] dehydratase: fabZ.
Step 9: Enoylpimeloyl-[acp] methyl ester <=> Pimeloyl-[acyl-carrier protein] methyl ester. Enoylpimeloyl-[acp] methyl ester + NADPH + H+ <=> Pimeloyl-[acyl-carrier protein] methyl ester + NADP+ (R10122, EC 1.3.1.10). Catalysed by enoyl-[acyl-carrier protein] reductase I: NLK58_03035.
Step 10: Pimeloyl-[acyl-carrier protein] methyl ester <=> Pimeloyl-[acyl-carrier protein]. Pimeloyl-[acyl-carrier protein] methyl ester + H2O <=> Pimeloyl-[acyl-carrier protein] + Methanol (R09725, EC 3.1.1.85). Catalysed by pimeloyl-[acyl-carrier protein] methyl ester esterase: NLK58_06785.

Reaction sequence 12 (genes listed for only part of it):
Step 1: 5-Phospho-alpha-D-ribose 1-diphosphate <=> 1-(5-Phospho-D-ribosyl)-ATP. 1-(5-Phospho-D-ribosyl)-ATP + Diphosphate <=> ATP + 5-Phospho-alpha-D-ribose 1-diphosphate (R01071, EC 2.4.2.17). Catalysed by ATP phosphoribosyltransferase: hisG (NLK58_06525); ATP phosphoribosyltransferase regulatory subunit: NLK58_06840.
Step 2: 1-(5-Phospho-D-ribosyl)-ATP <=> Phosphoribosyl-AMP. 1-(5-Phospho-D-ribosyl)-ATP + H2O <=> Phosphoribosyl-AMP + Diphosphate (R04035, EC 3.6.1.31). Catalysed by phosphoribosyl-ATP pyrophosphohydrolase: NLK58_10605.
Step 3: Phosphoribosyl-AMP <=> 5-(5-Phospho-D-ribosylaminoformimino)-1-(5-phosphoribosyl)-imidazole-4-carboxamide. Phosphoribosyl-AMP + H2O <=> 5-(5-Phospho-D-ribosylaminoformimino)-1-(5-phosphoribosyl)-imidazole-4-carboxamide (R04037, EC 3.5.4.19). Catalysed by phosphoribosyl-AMP cyclohydrolase: hisI (NLK58_10600).
Step 4: 5-(5-Phospho-D-ribosylaminoformimino)-1-(5-phosphoribosyl)-imidazole-4-carboxamide <=> N-(5'-Phospho-D-1'-ribulosylformimino)-5-amino-1-(5''-phospho-D-ribosyl)-4-imidazolecarboxamide (R04640, EC 5.3.1.16). Catalysed by phosphoribosylformimino-5-aminoimidazole carboxamide ribotide isomerase: hisA (NLK58_09875).
Step 5: N-(5'-Phospho-D-1'-ribulosylformimino)-5-amino-1-(5''-phospho-D-ribosyl)-4-imidazolecarboxamide <=> D-erythro-1-(Imidazol-4-yl)glycerol 3-phosphate. N-(5'-Phospho-D-1'-ribulosylformimino)-5-amino-1-(5''-phospho-D-ribosyl)-4-imidazolecarboxamide + L-Glutamine <=> D-erythro-1-(Imidazol-4-yl)glycerol 3-phosphate + 1-(5'-Phosphoribosyl)-5-amino-4-imidazolecarboxamide + L-Glutamate (R04558, EC 4.3.2.10). Catalysed by imidazole glycerol-phosphate synthase subunit HisF: hisF (NLK58_09870); imidazole glycerol-phosphate synthase subunit HisH: hisH (NLK58_09880).
Step 6: D-erythro-1-(Imidazol-4-yl)glycerol 3-phosphate <=> 3-(Imidazol-4-yl)-2-oxopropyl phosphate. D-erythro-1-(Imidazol-4-yl)glycerol 3-phosphate <=> 3-(Imidazol-4-yl)-2-oxopropyl phosphate + H2O (R03457, EC 4.2.1.19). Catalysed by imidazoleglycerol-phosphate dehydratase: hisB (NLK58_09885).
Step 7: 3-(Imidazol-4-yl)-2-oxopropyl phosphate <=> L-Histidinol phosphate. L-Histidinol phosphate + 2-Oxoglutarate <=> 3-(Imidazol-4-yl)-2-oxopropyl phosphate + L-Glutamate (R03243, EC 2.6.1.9). Catalysed by histidinol-phosphate aminotransferase: hisC (NLK58_00800), hisC (NLK58_06515).
Step 8: L-Histidinol phosphate <=> L-Histidinol. Reaction R03013. No gene is listed for this step.
Step 9: L-Histidinol <=> L-Histidinal. L-Histidinol + NAD+ <=> L-Histidinal + NADH + H+ (R03012, EC 1.1.1.23). Catalysed by histidinol dehydrogenase: hisD (NLK58_06520).
Step 10: L-Histidinal <=> L-Histidine. L-Histidinal + H2O + NAD+ <=> L-Histidine + NADH + H+ (R01163, EC 1.1.1.23). Catalysed by histidinol dehydrogenase: hisD.

Reaction sequence 13:
Step 1: L-Leucine <=> 4-Methyl-2-oxopentanoate. L-Leucine + 2-Oxoglutarate <=> 4-Methyl-2-oxopentanoate + L-Glutamate (R01090, EC 2.6.1.42). Catalysed by branched-chain amino acid aminotransferase: NLK58_16555.
Step 2: 4-Methyl-2-oxopentanoate + Enzyme N6-(lipoyl)lysine => [Dihydrolipoyllysine-residue (2-methylpropanoyl)transferase] S-(3-methylbutanoyl)dihydrolipoyllysine. 4-Methyl-2-oxopentanoate + Thiamin diphosphate <=> 3-Methyl-1-hydroxybutyl-ThPP + CO2 (R07601, EC 1.2.4.4). Catalysed by 2-oxoisovalerate dehydrogenase E1 component subunit alpha: NLK58_15290; 2-oxoisovalerate dehydrogenase E1 component subunit beta: NLK58_15285. Then: 3-Methyl-1-hydroxybutyl-ThPP + Enzyme N6-(lipoyl)lysine <=> [Dihydrolipoyllysine-residue (2-methylpropanoyl)transferase] S-(3-methylbutanoyl)dihydrolipoyllysine + Thiamin diphosphate (R07602, EC 1.2.4.4). Catalysed by 2-oxoisovalerate dehydrogenase E1 component subunit alpha: NLK58_15290; 2-oxoisovalerate dehydrogenase E1 component subunit beta: NLK58_15285.
Step 3: [Dihydrolipoyllysine-residue (2-methylpropanoyl)transferase] S-(3-methylbutanoyl)dihydrolipoyllysine <=> 3-Methylbutanoyl-CoA + Enzyme N6-(dihydrolipoyl)lysine. 3-Methylbutanoyl-CoA + Enzyme N6-(dihydrolipoyl)lysine <=> CoA + [Dihydrolipoyllysine-residue (2-methylpropanoyl)transferase] S-(3-methylbutanoyl)dihydrolipoyllysine (R04097, EC 2.3.1.168). Catalysed by 2-oxoisovalerate dehydrogenase E2 component (dihydrolipoyl transacylase): NLK58_15280.
Step 4: Enzyme N6-(dihydrolipoyl)lysine <=> Enzyme N6-(lipoyl)lysine. Reaction R07618 (lpdA), as in step 6 of reaction sequence 6.
Step 5: From the product of step 3: 3-Methylbutanoyl-CoA <=> 3-Methylcrotonyl-CoA. 3-Methylbutanoyl-CoA + FAD <=> 3-Methylcrotonyl-CoA + FADH2 (R04095, EC 1.3.8.4, 1.3.8.7). Catalysed by acyl-CoA dehydrogenase: NLK58_01905, NLK58_10690, NLK58_18720; isovaleryl-CoA dehydrogenase: NLK58_19335.
Step 6: 3-Methylcrotonyl-CoA <=> 3-Methylglutaconyl-CoA. ATP + 3-Methylcrotonyl-CoA + HCO3- <=> ADP + Orthophosphate + 3-Methylglutaconyl-CoA (R04138, EC 6.4.1.4). Catalysed by 3-methylcrotonyl-CoA carboxylase alpha subunit: NLK58_19320; 3-methylcrotonyl-CoA carboxylase beta subunit: NLK58_19330.
Step 7: 3-Methylglutaconyl-CoA <=> (S)-3-Hydroxy-3-methylglutaryl-CoA. (S)-3-Hydroxy-3-methylglutaryl-CoA <=> 3-Methylglutaconyl-CoA + H2O (R02085, EC 4.2.1.18). Catalysed by methylglutaconyl-CoA hydratase: NLK58_19325.
Step 8: (S)-3-Hydroxy-3-methylglutaryl-CoA <=> Acetoacetate. (S)-3-Hydroxy-3-methylglutaryl-CoA <=> Acetyl-CoA + Acetoacetate (R01360, EC 4.1.3.4). Catalysed by hydroxymethylglutaryl-CoA lyase: NLK58_19315.

Reaction sequence 14:
Step 1: Chorismate <=> 4-Hydroxybenzoate. 4-Hydroxybenzoate + Pyruvate <=> Chorismate (R01302, EC 4.1.3.40). Catalysed by chorismate lyase: NLK58_11355.
Step 2: 4-Hydroxybenzoate + all-trans-Polyprenyl diphosphate <=> 4-Hydroxy-3-polyprenylbenzoate. all-trans-Polyprenyl diphosphate + 4-Hydroxybenzoate <=> 4-Hydroxy-3-polyprenylbenzoate + Diphosphate (R05000, EC 2.5.1.39). Catalysed by 4-hydroxybenzoate polyprenyltransferase: ubiA (NLK58_11360).
Step 3: 4-Hydroxy-3-polyprenylbenzoate <=> 2-Polyprenylphenol. 2-Polyprenylphenol + CO2 <=> 4-Hydroxy-3-polyprenylbenzoate (R04985, EC 4.1.1.98). Catalysed by 4-hydroxy-3-polyprenylbenzoate decarboxylase: ubiD (NLK58_15435); flavin prenyltransferase: NLK58_17960.
Step 4: 2-Polyprenylphenol <=> 2-Polyprenyl-6-hydroxyphenol. 2-Polyprenylphenol + NADPH + H+ + Oxygen <=> 2-Polyprenyl-6-hydroxyphenol + NADP+ + H2O (R08768, EC 1.14.13.240). Catalysed by 2-polyprenylphenol 6-hydroxylase: NLK58_10635.
Step 5: 2-Polyprenyl-6-hydroxyphenol <=> 2-Polyprenyl-6-methoxyphenol. 2-Polyprenyl-6-hydroxyphenol + S-Adenosyl-L-methionine <=> 2-Polyprenyl-6-methoxyphenol + S-Adenosyl-L-homocysteine (R08769, EC 2.1.1.222). Catalysed by 2-polyprenyl-6-hydroxyphenyl methylase / 3-demethylubiquinone-9 3-methyltransferase: ubiG (NLK58_20370).
Step 6: 2-Polyprenyl-6-methoxyphenol <=> 2-Methoxy-6-all-trans-polyprenyl-1,4-benzoquinol. 2-Polyprenyl-6-methoxyphenol + Oxygen <=> 2-Methoxy-6-all-trans-polyprenyl-1,4-benzoquinol + H2O (R12658, EC 1.14.13.-). Catalysed by 2-octaprenyl-6-methoxyphenol hydroxylase: ubiH (NLK58_10640).
Step 7: 2-Methoxy-6-all-trans-polyprenyl-1,4-benzoquinol <=> 5-Methoxy-2-methyl-3-(all-trans-polyprenyl)benzene-1,4-diol. S-Adenosyl-L-methionine + 2-Methoxy-6-all-trans-polyprenyl-1,4-benzoquinol <=> S-Adenosyl-L-homocysteine + 5-Methoxy-2-methyl-3-(all-trans-polyprenyl)benzene-1,4-diol (R09737, EC 2.1.1.201). Catalysed by demethylmenaquinone methyltransferase / 2-methoxy-6-polyprenyl-1,4-benzoquinol methylase: ubiE (NLK58_10585).
Step 8: 5-Methoxy-2-methyl-3-(all-trans-polyprenyl)benzene-1,4-diol <=> 3-Demethylubiquinol. 5-Methoxy-2-methyl-3-(all-trans-polyprenyl)benzene-1,4-diol + Reduced acceptor + Oxygen <=> 3-Demethylubiquinol + Acceptor + H2O (R12067, EC 1.14.99.60). Catalysed by 3-demethoxyubiquinol 3-hydroxylase: NLK58_11500.
Step 9: 3-Demethylubiquinol <=> Ubiquinol. S-Adenosyl-L-methionine + 3-Demethylubiquinol <=> S-Adenosyl-L-homocysteine + Ubiquinol (R12657, EC 2.1.1.64). Catalysed by 2-polyprenyl-6-hydroxyphenyl methylase / 3-demethylubiquinone-9 3-methyltransferase: ubiG.

Reaction sequence 15:
Step 1: Oxaloacetate + Propanoyl-CoA <=> 2-Methylcitrate. 2-Methylcitrate + CoA <=> Propanoyl-CoA + Oxaloacetate + H2O (R00931, EC 2.3.3.5). Catalysed by 2-methylcitrate synthase: prpC.
Step 2: 2-Methylcitrate <=> 2-Methyl-trans-aconitate. 2-Methylcitrate <=> 2-Methyl-trans-aconitate + H2O (R11263, EC 4.2.1.117). Catalysed by 2-methylcitrate dehydratase (2-methyl-trans-aconitate forming): acnD (NLK58_03725).
Step 3: 2-Methyl-trans-aconitate <=> (Z)-But-2-ene-1,2,3-tricarboxylate (R11264, EC 5.3.3.-). Catalysed by 2-methylaconitate isomerase: prpF (NLK58_03720).
- Alternative to steps 2-3: 2-Methylcitrate <=> (Z)-But-2-ene-1,2,3-tricarboxylate. 2-Methylcitrate <=> (Z)-But-2-ene-1,2,3-tricarboxylate + H2O (R04424, EC 4.2.1.79). Catalysed by 2-methylcitrate dehydratase: prpD (NLK58_03690).
Step 4: (Z)-But-2-ene-1,2,3-tricarboxylate <=> (2S,3R)-3-Hydroxybutane-1,2,3-tricarboxylate. (2S,3R)-3-Hydroxybutane-1,2,3-tricarboxylate <=> (Z)-But-2-ene-1,2,3-tricarboxylate + H2O (R04425, EC 4.2.1.99). Catalysed by aconitate hydratase 2 / 2-methylisocitrate dehydratase: NLK58_04765; aconitate hydratase A / 2-methylisocitrate dehydratase: acnA.
Step 5: (2S,3R)-3-Hydroxybutane-1,2,3-tricarboxylate <=> Succinate. (2S,3R)-3-Hydroxybutane-1,2,3-tricarboxylate <=> Pyruvate + Succinate (R00409, EC 4.1.3.30). Catalysed by isocitrate/methylisocitrate lyase: NLK58_10805; methylisocitrate lyase: prpB (NLK58_03735).
Step 6: Succinate <=> Fumarate. Reaction R02164 (sdhA, NLK58_01515, NLK58_09100, sdhC, sdhD), as in step 8 of reaction sequence 6.
Step 7: Fumarate <=> (S)-Malate. Reaction R01082 (NLK58_19950, NLK58_10390), as in step 9 of reaction sequence 6.
Step 8: (S)-Malate <=> Oxaloacetate. Reaction R00361 (NLK58_02135, mqo), as in step 10 of reaction sequence 6.

Reaction sequence 16:
Step 1: ADP <=> dADP. dADP + Thioredoxin disulfide + H2O <=> Thioredoxin + ADP (R02017, EC 1.17.4.1). Catalysed by ribonucleoside-diphosphate reductase alpha chain: NLK58_01150, NLK58_13430; ribonucleoside-diphosphate reductase beta chain: NLK58_13435.
Step 2: dADP <=> dATP. ATP + dADP <=> ADP + dATP (R01137, EC 2.7.4.6). Catalysed by nucleoside-diphosphate kinase: ndk (NLK58_01355).
Step 3: New starting compound: GDP <=> dGDP. dGDP + Thioredoxin disulfide + H2O <=> GDP + Thioredoxin (R02019, EC 1.17.4.1). Catalysed by ribonucleoside-diphosphate reductase alpha chain: NLK58_01150, NLK58_13430; ribonucleoside-diphosphate reductase beta chain: NLK58_13435.
Step 4: dGDP <=> dGTP. ATP + dGDP <=> ADP + dGTP (R01857, EC 2.7.4.6). Catalysed by nucleoside-diphosphate kinase: ndk.
Step 5: New starting compound: CDP <=> dCDP. dCDP + Thioredoxin disulfide + H2O <=> Thioredoxin + CDP (R02024, EC 1.17.4.1). Catalysed by ribonucleoside-diphosphate reductase alpha chain: NLK58_01150, NLK58_13430; ribonucleoside-diphosphate reductase beta chain: NLK58_13435.
Step 6: dCDP <=> dCTP. ATP + dCDP <=> ADP + dCTP (R02326, EC 2.7.4.6). Catalysed by nucleoside-diphosphate kinase: ndk.
Step 7: New starting compound: UDP <=> dUDP. dUDP + Thioredoxin disulfide + H2O <=> Thioredoxin + UDP (R02018, EC 1.17.4.1). Catalysed by ribonucleoside-diphosphate reductase alpha chain: NLK58_01150, NLK58_13430; ribonucleoside-diphosphate reductase beta chain: NLK58_13435.
Step 8: dUDP <=> dUTP. ATP + dUDP <=> ADP + dUTP (R02331, EC 2.7.4.6). Catalysed by nucleoside-diphosphate kinase: ndk.

Reaction sequence 17:
Step 1: Benzoate <=> (1R,6S)-1,6-Dihydroxycyclohexa-2,4-diene-1-carboxylate. Benzoate + NADH + H+ + Oxygen <=> (1R,6S)-1,6-Dihydroxycyclohexa-2,4-diene-1-carboxylate + NAD+ (R05621, EC 1.14.12.10). Catalysed by benzoate/toluate 1,2-dioxygenase subunit alpha: NLK58_15015; benzoate/toluate 1,2-dioxygenase subunit beta: benB (NLK58_15020); benzoate/toluate 1,2-dioxygenase reductase component: benC (NLK58_15025).
Step 2: (1R,6S)-1,6-Dihydroxycyclohexa-2,4-diene-1-carboxylate <=> Catechol. (1R,6S)-1,6-Dihydroxycyclohexa-2,4-diene-1-carboxylate + NAD+ <=> Catechol + NADH + CO2 + H+ (R00813, EC 1.3.1.25). Catalysed by dihydroxycyclohexadiene carboxylate dehydrogenase: benD (NLK58_15030).
Step 3: New starting compound: Toluate <=> cis-1,2-Dihydroxy-4-methylcyclohexa-3,5-diene-1-carboxylate. Toluate + Oxygen + NADH + H+ <=> cis-1,2-Dihydroxy-4-methylcyclohexa-3,5-diene-1-carboxylate + NAD+ (R05290, EC 1.14.12.-). Catalysed by benzoate/toluate 1,2-dioxygenase subunit alpha: NLK58_15015; benzoate/toluate 1,2-dioxygenase subunit beta: benB; benzoate/toluate 1,2-dioxygenase reductase component: benC.
Step 4: cis-1,2-Dihydroxy-4-methylcyclohexa-3,5-diene-1-carboxylate <=> 4-Methylcatechol. cis-1,2-Dihydroxy-4-methylcyclohexa-3,5-diene-1-carboxylate + NAD+ <=> 4-Methylcatechol + CO2 + NADH + H+ (R05292, EC 1.3.1.67). Catalysed by dihydroxycyclohexadiene carboxylate dehydrogenase: benD.
Step 5: New starting compound: o-Toluate <=> 1,2-Dihydroxy-6-methylcyclohexa-3,5-dienecarboxylate. o-Toluate + Oxygen + NADH + H+ <=> 1,2-Dihydroxy-6-methylcyclohexa-3,5-dienecarboxylate + NAD+ (R05428, EC 1.14.12.-). Catalysed by benzoate/toluate 1,2-dioxygenase subunit alpha: NLK58_15015; benzoate/toluate 1,2-dioxygenase subunit beta: benB; benzoate/toluate 1,2-dioxygenase reductase component: benC.
Step 6: 1,2-Dihydroxy-6-methylcyclohexa-3,5-dienecarboxylate <=> 2,3-Dihydroxytoluene. 1,2-Dihydroxy-6-methylcyclohexa-3,5-dienecarboxylate + NAD+ <=> 2,3-Dihydroxytoluene + NADH + CO2 + H+ (R05314, EC 1.3.1.68). Catalysed by dihydroxycyclohexadiene carboxylate dehydrogenase: benD.
Step 7: New starting compound: m-Methylbenzoate <=> 1,6-Dihydroxy-5-methylcyclohexa-2,4-dienecarboxylate. m-Methylbenzoate + NADH + Oxygen + H+ <=> 1,6-Dihydroxy-5-methylcyclohexa-2,4-dienecarboxylate + NAD+ (R05665, EC 1.14.12.-). Catalysed by benzoate/toluate 1,2-dioxygenase subunit alpha: NLK58_15015; benzoate/toluate 1,2-dioxygenase subunit beta: benB; benzoate/toluate 1,2-dioxygenase reductase component: benC.
Step 8: 1,6-Dihydroxy-5-methylcyclohexa-2,4-dienecarboxylate <=> 2,3-Dihydroxytoluene. 1,6-Dihydroxy-5-methylcyclohexa-2,4-dienecarboxylate + NAD+ <=> 2,3-Dihydroxytoluene + CO2 + NADH + H+ (R05309, EC 1.3.1.-). Catalysed by dihydroxycyclohexadiene carboxylate dehydrogenase: benD.

Reaction sequence 18:
Step 1: L-Glutamyl-tRNA(Glu) <=> (S)-4-Amino-5-oxopentanoate. Reaction R04109 (hemA), as in step 2 of reaction sequence 9.
Step 2: (S)-4-Amino-5-oxopentanoate <=> 5-Aminolevulinate. Reaction R02272 (NLK58_01815, hemL), as in step 3 of reaction sequence 9.
Step 3: 5-Aminolevulinate <=> Porphobilinogen. Reaction R00036 (hemB), as in step 4 of reaction sequence 9.
Step 4: Porphobilinogen <=> Hydroxymethylbilane. Reaction R00084 (hemC), as in step 5 of reaction sequence 9.
Step 5: Hydroxymethylbilane <=> Uroporphyrinogen III. Reaction R03165 (NLK58_15455), as in step 6 of reaction sequence 9.
Step 6: Uroporphyrinogen III <=> Precorrin 2. 2 S-Adenosyl-L-methionine + Uroporphyrinogen III <=> 2 S-Adenosyl-L-homocysteine + Precorrin 2 (R03194, EC 2.1.1.107). Catalysed by uroporphyrin-III C-methyltransferase / precorrin-2 dehydrogenase / sirohydrochlorin ferrochelatase: cobA (NLK58_09660); uroporphyrin-III C-methyltransferase: cobA (NLK58_03055); uroporphyrin-III C-methyltransferase: NLK58_15450.

This pathway is Metabolic pathways - Marinobacter metalliresistant.
KEGG pathway mmee01100
